100176.0 (lanl/friendlyNets): Glyoxylate and dicarboxylate metabolism
Organism: Papillibacter cinnamivorans
3 reactions and 7 genes.
The model file names no subsystems; reactions are grouped by the subsystem or pathway that their identifiers have in BiGG, VMH, KEGG or MetaCyc, so a group may be only a fragment of its pathway.

1. (3R)-3-Hydroxybutanoyl-CoA hydro-lyase (rxn02168_c0), EC 4.2.1.55
   (R)-3-Hydroxybutanoyl-CoA ⇌ Crotonyl-CoA + H2O  (cytosol)
   Genes: SMC37963.1 or SMC49010.1 or SMC49019.1

2. (R,R)-tartrate hydro-lyase (oxaloacetate-forming) (rxn00245_c0), EC 4.2.1.32
   Tartrate → H2O + Oxaloacetate  (cytosol)
   Genes: SMC55034.1 or SMC42617.1

3. 2-Phosphoglycolate phosphohydrolase (rxn00980_c0), EC 3.1.3.18
   2-Phosphoglycolate + H2O → Glycolate + Phosphate  (cytosol)
   Genes: SMC47354.1 or SMC72320.1